Path2Models BMID000000140838: Polyketide sugar unit biosynthesis
Organism: Coprothermobacter proteolyticus (strain ATCC 35245 / DSM 5265 / BT)
2 reactions and 4 genes.
The model assigns no subsystems; reactions are grouped by the KEGG pathway of their KEGG reaction, so a group may be only a fragment of its pathway. Arrows are two-way because the pipeline did not curate directions.

1. dTDPglucose 4,6-hydro-lyase (MNXR5009_i), EC 4.2.1.46
   H2O + dTDP-4-dehydro-6-deoxy-alpha-D-glucose ⇌ dTDP-alpha-D-glucose  (intracellular)
   Genes: COPRO5265_0432 or MetaCyc_GH7M_427_MONOMER

2. dTTP:alpha-D-glucose-1-phosphate thymidylyltransferase (MNXR31449_i), EC 2.7.7.24, 2.7.7.33
   H(+) + diphosphate(3-) + dTDP-alpha-D-glucose ⇌ H(+) + dTTP(3-) + alpha-D-glucose 1-phosphate(2-)  (intracellular)
   Genes: COPRO5265_0454 or MetaCyc_GH7M_449_MONOMER